One subsystem of AGORA2 Staphylococcus aureus M1531, a genome-scale metabolic model of Staphylococcus aureus M1531, version 2.01: 160 reactions and 22 genes.

1. 14-methyl-hexa-decanoyl-ACP[acyl-carrier-protein] transferase, EC 2.3.1.180
   14-methyl-hexa-decanoyl-ACP + CoA <-> acyl carrier protein + fa12coa,Anteiso-C17:0 CoA Anteisoheptadecanoyl-CoA  (cytosol)
   Genes: UEG_RS09050

2. 2-methylbutanoyl-CoA[acyl-carrier-protein] transferase, EC 2.3.1.180
   2-methylbutanoyl-CoA(4-) + acyl carrier protein <-> 2-methylbutanoyl-ACP,2-methylbutyryl-ACP + CoA  (cytosol)
   Genes: UEG_RS09050

3. 12-methyl-tetra-decanoyl-ACP[acyl-carrier-protein] transferase, EC 2.3.1.180
   12-methyl-tetra-decanoyl-ACP + CoA <-> acyl carrier protein + fa4coa,Anteiso-C15:0 CoA Anteisopentadecanoyl-CoA  (cytosol)
   Genes: UEG_RS09050

4. 2-methylpropionyl-CoA[acyl-carrier-protein] transferase, EC 2.3.1.180
   acyl carrier protein + isobutyryl-CoA(4-) <-> 2-methylpropionyl-ACP,isobutyryl-ACP + CoA  (cytosol)
   Genes: UEG_RS09050

5. 14-methyl-pentadecanoyl-ACP[acyl-carrier-protein] transferase, EC 2.3.1.180
   14-methyl-pentadecanoyl-ACP + CoA <-> acyl carrier protein + fa6coa,Iso-C16:0 CoA Isohexadecanoyl-CoA  (cytosol)
   Genes: UEG_RS09050

6. 15-methyl-hexa-decanoyl-ACP[acyl-carrier-protein] transferase, EC 2.3.1.180
   15-methyl-hexa-decanoyl-ACP + CoA <-> acyl carrier protein + fa11coa, Iso-C17:0 CoA Isoheptadecanoyl-CoA  (cytosol)
   Genes: UEG_RS09050

7. 13-methyl-tetra-decanoyl-ACP[acyl-carrier-protein] transferase, EC 2.3.1.180
   13-methyl-tetra-decanoyl-ACP + CoA <-> acyl carrier protein + fa3coa,Iso-C15:0 CoA Isopentadecanoyl-CoA  (cytosol)
   Genes: UEG_RS09050

8. 12-methyl-tridecanoyl-ACP[acyl-carrier-protein] transferase, EC 2.3.1.180
   12-methyl-tridecanoyl-ACP + CoA <-> acyl carrier protein + fa1coa,Iso-C14:0 CoA Isotetradecanoyl-CoA  (cytosol)
   Genes: UEG_RS09050

9. 3-methylbutanoyl-CoA[acyl-carrier-protein] transferase, EC 2.3.1.180
   acyl carrier protein + Isovaleryl-CoA <-> 3-methylbutanoyl-ACP,isovaleryl-ACP + CoA  (cytosol)
   Genes: UEG_RS09050

10. hexadecanoyl-ACP[acyl-carrier-protein] transferase, EC 2.3.1.180
   CoA + Palmitoyl-ACP (n-C16:0ACP) <-> acyl carrier protein + Palmitoyl-CoA (n-C16:0CoA)  (cytosol)
   Genes: UEG_RS09050

11. stearyl-ACP[acyl-carrier-protein] transferase, EC 2.3.1.180
   CoA + Octadecanoyl-ACP (n-C18:0ACP) <-> acyl carrier protein + Stearoyl-CoA (n-C18:0CoA)  (cytosol)
   Genes: UEG_RS09050

12. tetradecanoyl-ACP[acyl-carrier-protein] transferase, EC 2.3.1.180
   CoA + Myristoyl-ACP (n-C14:0ACP) <-> acyl carrier protein + Tetradecanoyl-CoA (n-C14:0CoA)  (cytosol)
   Genes: UEG_RS09050

13. myristoyl-1-acylglycerol-3-phosphate O-acyltransferase, EC 2.3.1.51
   1-tetradecanoyl-sn-glycerol 3-phosphate + Tetradecanoyl-CoA (n-C14:0CoA) -> CoA + 1,2-ditetradecanoyl-sn-glycerol 3-phosphate  (cytosol)
   Genes: UEG_RS11455

14. CDP-diacylglycerol synthetase (n-C14:0), EC 2.7.7.41
   CTP + H+ + 1,2-ditetradecanoyl-sn-glycerol 3-phosphate -> CDP-1,2-ditetradecanoylglycerol + Diphosphate  (cytosol)
   Genes: UEG_RS09210

15. Phosphatidylglycerol synthase (n-C14:0), EC 2.7.8.5
   CDP-1,2-ditetradecanoylglycerol + Glycerol 3-phosphate -> CMP + H+ + Phosphatidylglycerophosphate (ditetradecanoyl, n-C14:0)  (cytosol)
   Genes: UEG_RS09320

16. stearoyl-1-acylglycerol-3-phosphate O-acyltransferase, EC 2.3.1.51
   1-octadecanoyl-sn-glycerol 3-phosphate + Stearoyl-CoA (n-C18:0CoA) -> CoA + 1,2-dioctadecanoyl-sn-glycerol 3-phosphate  (cytosol)
   Genes: UEG_RS11455

17. CDP-diacylglycerol synthetase (n-C18:0), EC 2.7.7.41
   CTP + H+ + 1,2-dioctadecanoyl-sn-glycerol 3-phosphate -> CDP-1,2-dioctadecanoylglycerol + Diphosphate  (cytosol)
   Genes: UEG_RS09210

18. Phosphatidylglycerol synthase (n-C18:0), EC 2.7.8.5
   CDP-1,2-dioctadecanoylglycerol + Glycerol 3-phosphate -> CMP + H+ + Phosphatidylglycerophosphate (dioctadecanoyl, n-C18:0)  (cytosol)
   Genes: UEG_RS09320

19. phosphatidylglycerol phosphate phosphatase (n-C18:0), EC 3.1.3.27
   H2O + Phosphatidylglycerophosphate (dioctadecanoyl, n-C18:0) -> Phosphatidylglycerol (dioctadecanoyl, n-C18:0) + phosphate  (cytosol)

20. stearoyl-cardiolipin synthase, EC 2.7.8.-
   2 Phosphatidylglycerol (dioctadecanoyl, n-C18:0) <-> cardiolipin (tetraoctadecanoyl, n-C18:0) + Glycerol  (cytosol)
   Genes: UEG_RS09500 or UEG_RS13290

21. myristoyl-cardiolipin synthase, EC 2.7.8.-
   2 Phosphatidylglycerol (ditetradecanoyl, n-C14:0) <-> cardiolipin (tetratetradecanoyl, n-C14:0) + Glycerol  (cytosol)
   Genes: UEG_RS13290 or UEG_RS09500

22. palmitoyl-cardiolipin synthase, EC 2.7.8.-
   2 Phosphatidylglycerol (dihexadecanoyl, n-C16:0) <-> cardiolipin (tetrahexadecanoyl, n-C16:0) + Glycerol  (cytosol)
   Genes: UEG_RS13290 or UEG_RS09500

23. anteisopentadecanoyl-cardiolipin synthase, EC 2.7.8.-
   2 Phosphatidylglycerol (12-methyl-tetradecanoyl, anteiso-C15) <-> cardiolipin (12-methyl-tetradecanoyl, anteiso-C15) + Glycerol  (cytosol)
   Genes: UEG_RS09500 or UEG_RS13290

24. anteisoheptadecanoyl-cardiolipin synthase, EC 2.7.8.-
   2 Phosphatidylglycerol (14-methyl-hexadecanoyl, anteiso-C17) <-> cardiolipin (14-methyl-hexadecanoyl, anteiso-C17) + Glycerol  (cytosol)
   Genes: UEG_RS13290 or UEG_RS09500

25. isotetradecanoyl-cardiolipin synthase, EC 2.7.8.-
   2 Phosphatidylglycerol (12-methyltridecanoyl, iso-C14) <-> cardiolipin (12-methyl-tridecanoyl, iso-C14) + Glycerol  (cytosol)
   Genes: UEG_RS13290 or UEG_RS09500

26. isopentadecanoyl-cardiolipin synthase, EC 2.7.8.-
   2 Phosphatidylglycerol (13-methyltetradecanoyl, iso-C15) <-> cardiolipin (13-methyl-tetradecanoyl, iso-C15) + Glycerol  (cytosol)
   Genes: UEG_RS13290 or UEG_RS09500

27. isohexadecanoyl-cardiolipin synthase, EC 2.7.8.-
   2 Phosphatidylglycerol (14-methylpentadecanoyl, iso-C16) <-> cardiolipin (14-methyl-pentadecanoyl, iso-C16) + Glycerol  (cytosol)
   Genes: UEG_RS13290 or UEG_RS09500

28. isoheptadecanoyl-cardiolipin synthase, EC 2.7.8.-
   2 Phosphatidylglycerol (15-methyl-hexadecanoyl, iso-C17) <-> cardiolipin (15-methyl-hexadecanoyl, iso-C17) + Glycerol  (cytosol)
   Genes: UEG_RS13290 or UEG_RS09500

29. Glycerol Kinase, EC 2.7.1.30
   ATP + Glycerol -> ADP + Glycerol 3-phosphate + H+  (cytosol)
   Genes: UEG_RS09400

30. glycerol-3-phosphate acyltransferase (C12:0), EC 2.3.1.15
   Dodecanoyl-ACP (n-C12:0ACP) + Glycerol 3-phosphate -> 1-acyl-sn-glycerol 3-phosphate(2-) + acyl carrier protein  (cytosol)
   Genes: UEG_RS09045 and UEG_RS09665

31. 1-tetradecanoyl-sn-glycerol 3-phosphate O-acyltransferase (n-C12:0), EC 2.3.1.51
   1-acyl-sn-glycerol 3-phosphate(2-) + Dodecanoyl-ACP (n-C12:0ACP) -> acyl carrier protein + 1,2-didodecanoyl-sn-glycerol 3-phosphate  (cytosol)
   Genes: UEG_RS11455

32. CDP-diacylglycerol synthetase (n-C12:0), EC 2.7.7.41
   CTP + H+ + 1,2-didodecanoyl-sn-glycerol 3-phosphate -> CDP-1,2-didodecanoylglycerol + Diphosphate  (cytosol)
   Genes: UEG_RS09210

33. Phosphatidylglycerol synthase (n-C12:0), EC 2.7.8.5
   CDP-1,2-didodecanoylglycerol + Glycerol 3-phosphate -> CMP + H+ + Phosphatidylglycerophosphate (didodecanoyl, n-C12:0)  (cytosol)
   Genes: UEG_RS09320

34. Lysophospholipase L1 (2-acylglycerophosphotidate, n-C12:0), EC 3.1.1.5
   1-acyl-sn-glycerol 3-phosphate(2-) + H2O -> laurate + Glycerol 3-phosphate + H+  (cytosol)
   Genes: UEG_RS09410 or UEG_RS11635

35. glycerol-3-phosphate acyltransferase (C14:0), EC 2.3.1.15
   Glycerol 3-phosphate + Myristoyl-ACP (n-C14:0ACP) -> 1-tetradecanoyl-sn-glycerol 3-phosphate + acyl carrier protein  (cytosol)
   Genes: UEG_RS09665 and UEG_RS09045

36. 1-tetradecanoyl-sn-glycerol 3-phosphate O-acyltransferase (n-C14:0), EC 2.3.1.51
   1-tetradecanoyl-sn-glycerol 3-phosphate + Myristoyl-ACP (n-C14:0ACP) -> acyl carrier protein + 1,2-ditetradecanoyl-sn-glycerol 3-phosphate  (cytosol)
   Genes: UEG_RS11455

37. Lysophospholipase L1 (2-acylglycerophosphotidate, n-C14:0), EC 3.1.1.5
   1-tetradecanoyl-sn-glycerol 3-phosphate + H2O -> Glycerol 3-phosphate + H+ + tetradecanoate (n-C14:0)  (cytosol)
   Genes: UEG_RS11635 or UEG_RS09410

38. glycerol-3-phosphate acyltransferase (C14:1), EC 2.3.1.15
   Glycerol 3-phosphate + cis-tetradec-7-enoyl-[acyl-carrier protein] (n-C14:1) -> 1-tetradec-7-enoyl-sn-glycerol 3-phosphate + acyl carrier protein  (cytosol)
   Genes: UEG_RS09045 and UEG_RS09665

39. 1-tetradec-7-enoyl-sn-glycerol 3-phosphate O-acyltransferase (n-C14:1), EC 2.3.1.51
   1-tetradec-7-enoyl-sn-glycerol 3-phosphate + cis-tetradec-7-enoyl-[acyl-carrier protein] (n-C14:1) -> acyl carrier protein + 1,2-ditetradec-7-enoyl-sn-glycerol 3-phosphate  (cytosol)
   Genes: UEG_RS11455

40. CDP-diacylglycerol synthetase (n-C14:1), EC 2.7.7.41
   CTP + H+ + 1,2-ditetradec-7-enoyl-sn-glycerol 3-phosphate -> CDP-1,2-ditetradec-7-enoylglycerol + Diphosphate  (cytosol)
   Genes: UEG_RS09210

41. Phosphatidylglycerol synthase (n-C14:1), EC 2.7.8.5
   CDP-1,2-ditetradec-7-enoylglycerol + Glycerol 3-phosphate -> CMP + H+ + Phosphatidylglycerophosphate (ditetradec-7-enoyl, n-C14:1)  (cytosol)
   Genes: UEG_RS09320

42. Lysophospholipase L1 (2-acylglycerophosphotidate, n-C14:1), EC 3.1.1.5
   1-tetradec-7-enoyl-sn-glycerol 3-phosphate + H2O -> Glycerol 3-phosphate + H+ + tetradecenoate (n-C14:1)  (cytosol)
   Genes: UEG_RS09410 or UEG_RS11635

43. glycerol-3-phosphate acyltransferase (C16:0), EC 2.3.1.15
   Glycerol 3-phosphate + Palmitoyl-ACP (n-C16:0ACP) -> 1-hexadecanoyl-sn-glycerol 3-phosphate + acyl carrier protein  (cytosol)
   Genes: UEG_RS09665 and UEG_RS09045

44. palmitoyl-1-acylglycerol-3-phosphate O-acyltransferase, EC 2.3.1.51
   1-hexadecanoyl-sn-glycerol 3-phosphate + Palmitoyl-CoA (n-C16:0CoA) -> CoA + 1,2-dihexadecanoyl-sn-glycerol 3-phosphate  (cytosol)
   Genes: UEG_RS11455

45. CDP-diacylglycerol synthetase (n-C16:0), EC 2.7.7.41
   CTP + H+ + 1,2-dihexadecanoyl-sn-glycerol 3-phosphate -> CDP-1,2-dihexadecanoylglycerol + Diphosphate  (cytosol)
   Genes: UEG_RS09210

46. Phosphatidylglycerol synthase (n-C16:0), EC 2.7.8.5
   CDP-1,2-dihexadecanoylglycerol + Glycerol 3-phosphate -> CMP + H+ + Phosphatidylglycerophosphate (dihexadecanoyl, n-C16:0)  (cytosol)
   Genes: UEG_RS09320

47. 1-hexadecanoyl-sn-glycerol 3-phosphate O-acyltransferase (n-C16:0), EC 2.3.1.51
   1-hexadecanoyl-sn-glycerol 3-phosphate + Palmitoyl-ACP (n-C16:0ACP) -> acyl carrier protein + 1,2-dihexadecanoyl-sn-glycerol 3-phosphate  (cytosol)
   Genes: UEG_RS11455

48. Lysophospholipase L1 (2-acylglycerophosphotidate, n-C16:0), EC 3.1.1.5
   1-hexadecanoyl-sn-glycerol 3-phosphate + H2O -> Glycerol 3-phosphate + H+ + Hexadecanoate (n-C16:0)  (cytosol)
   Genes: UEG_RS11635 or UEG_RS09410

49. glycerol-3-phosphate acyltransferase (C16:1), EC 2.3.1.15
   Glycerol 3-phosphate + cis-hexadec-9-enoyl-[acyl-carrier protein] (n-C16:1) -> 1-hexadec-9-enoyl-sn-glycerol 3-phosphate + acyl carrier protein  (cytosol)
   Genes: UEG_RS09665 and UEG_RS09045

50. 1-hexadec-7-enoyl-sn-glycerol 3-phosphate O-acyltransferase (n-C16:1), EC 2.3.1.51
   1-hexadec-9-enoyl-sn-glycerol 3-phosphate + cis-hexadec-9-enoyl-[acyl-carrier protein] (n-C16:1) -> acyl carrier protein + 1,2-dihexadec-9-enoyl-sn-glycerol 3-phosphate  (cytosol)
   Genes: UEG_RS11455

51. CDP-diacylglycerol synthetase (n-C16:1), EC 2.7.7.41
   CTP + H+ + 1,2-dihexadec-9-enoyl-sn-glycerol 3-phosphate -> CDP-1,2-dihexadec-9-enoylglycerol + Diphosphate  (cytosol)
   Genes: UEG_RS09210

52. Phosphatidylglycerol synthase (n-C16:1), EC 2.7.8.5
   CDP-1,2-dihexadec-9-enoylglycerol + Glycerol 3-phosphate -> CMP + H+ + Phosphatidylglycerophosphate (dihexadec-9-enoyl, n-C16:1)  (cytosol)
   Genes: UEG_RS09320

53. Lysophospholipase L1 (2-acylglycerophosphotidate, n-C16:1), EC 3.1.1.5
   1-hexadec-9-enoyl-sn-glycerol 3-phosphate + H2O -> Glycerol 3-phosphate + H+ + Hexadecenoate (n-C16:1)  (cytosol)
   Genes: UEG_RS09410 or UEG_RS11635

54. glycerol-3-phosphate acyltransferase (C18:0), EC 2.3.1.15
   Glycerol 3-phosphate + Octadecanoyl-ACP (n-C18:0ACP) -> 1-octadecanoyl-sn-glycerol 3-phosphate + acyl carrier protein  (cytosol)
   Genes: UEG_RS09665 and UEG_RS09045

55. 1-octadecanoyl-sn-glycerol 3-phosphate O-acyltransferase (n-C18:0), EC 2.3.1.51
   1-octadecanoyl-sn-glycerol 3-phosphate + Octadecanoyl-ACP (n-C18:0ACP) -> acyl carrier protein + 1,2-dioctadecanoyl-sn-glycerol 3-phosphate  (cytosol)
   Genes: UEG_RS11455

56. Phosphatidate phosphatase (n-C18:0), EC 3.1.3.4
   H2O + 1,2-dioctadecanoyl-sn-glycerol 3-phosphate -> 1,2-Diacyl-sn-glycerol (dioctadecanoyl, n-C18:0) + phosphate  (cytosol)

57. diacylglycerol kinase (n-C18:0), EC 2.7.1.107
   1,2-Diacyl-sn-glycerol (dioctadecanoyl, n-C18:0) + ATP -> ADP + H+ + 1,2-dioctadecanoyl-sn-glycerol 3-phosphate  (cytosol)
   Genes: UEG_RS10700

58. Lysophospholipase L1 (2-acylglycerophosphotidate, n-C18:0), EC 3.1.1.5
   1-octadecanoyl-sn-glycerol 3-phosphate + H2O -> Glycerol 3-phosphate + H+ + octadecanoate (n-C18:0)  (cytosol)
   Genes: UEG_RS09410 or UEG_RS11635

59. glycerol-3-phosphate acyltransferase (C18:1), EC 2.3.1.15
   Glycerol 3-phosphate + cis-octadec-11-enoyl-[acyl-carrier protein] (n-C18:1) -> 1-octadec-11-enoyl-sn-glycerol 3-phosphate + acyl carrier protein  (cytosol)
   Genes: UEG_RS09045 and UEG_RS09665

60. 1-octadec-7-enoyl-sn-glycerol 3-phosphate O-acyltransferase (n-C18:1), EC 2.3.1.51
   1-octadec-11-enoyl-sn-glycerol 3-phosphate + cis-octadec-11-enoyl-[acyl-carrier protein] (n-C18:1) -> acyl carrier protein + 1,2-dioctadec-11-enoyl-sn-glycerol 3-phosphate  (cytosol)
   Genes: UEG_RS11455

61. CDP-diacylglycerol synthetase (n-C18:1), EC 2.7.7.41
   CTP + H+ + 1,2-dioctadec-11-enoyl-sn-glycerol 3-phosphate -> CDP-1,2-dioctadec-11-enoylglycerol + Diphosphate  (cytosol)
   Genes: UEG_RS09210

62. Phosphatidylglycerol synthase (n-C18:1), EC 2.7.8.5
   CDP-1,2-dioctadec-11-enoylglycerol + Glycerol 3-phosphate -> CMP + H+ + Phosphatidylglycerophosphate (dioctadec-11-enoyl, n-C18:1)  (cytosol)
   Genes: UEG_RS09320

63. Lysophospholipase L1 (2-acylglycerophosphotidate, n-C18:1), EC 3.1.1.5
   1-octadec-11-enoyl-sn-glycerol 3-phosphate + H2O -> Glycerol 3-phosphate + H+ + octadecenoate (n-C18:1)  (cytosol)
   Genes: UEG_RS09410 or UEG_RS11635

64. anteisopentadecanoyl-glycerol-3-phosphate O-acyltransferase, EC 2.3.1.15
   fa4coa,Anteiso-C15:0 CoA Anteisopentadecanoyl-CoA + Glycerol 3-phosphate + H+ -> 1-anteisopentadecanoyl-sn-glycerol 3-phosphate (12-methyl-tetradecanoyl, anteiso-C15) + CoA  (cytosol)
   Genes: UEG_RS09665 and UEG_RS09045

65. anteisopentadecanoyl-1-acylglycerol-3-phosphate O-acyltransferase, EC 2.3.1.51
   1-anteisopentadecanoyl-sn-glycerol 3-phosphate (12-methyl-tetradecanoyl, anteiso-C15) + fa4coa,Anteiso-C15:0 CoA Anteisopentadecanoyl-CoA -> CoA + H+ + 1,2-dianteisopentadecanoyl-sn-glycerol 3-phosphate (12-methyl-tetradecanoyl, anteiso-C15)  (cytosol)
   Genes: UEG_RS11455

66. anteisopentadecanoyl-phosphatidate cytidylyltransferase, EC 2.7.7.41
   CTP + H+ + 1,2-dianteisopentadecanoyl-sn-glycerol 3-phosphate (12-methyl-tetradecanoyl, anteiso-C15) -> CDP-1,2-dianteisopentadecanoylglycerol (12-methyl-tetradecanoyl, anteiso-C15) + Diphosphate  (cytosol)
   Genes: UEG_RS09210

67. anteisopentadecanoyl-CDPdiacylglycerolsn-glycerol-3-phosphate 3-phosphatidyltransferase, EC 2.7.8.5
   CDP-1,2-dianteisopentadecanoylglycerol (12-methyl-tetradecanoyl, anteiso-C15) + Glycerol 3-phosphate -> CMP + H+ + Phosphatidylglycerophosphate (12-methyl-tetradecanoyl, anteiso-C15)  (cytosol)
   Genes: UEG_RS09320

68. anteisoheptadecanoyl-glycerol-3-phosphate O-acyltransferase, EC 2.3.1.15
   fa12coa,Anteiso-C17:0 CoA Anteisoheptadecanoyl-CoA + Glycerol 3-phosphate -> 1-anteisoheptadecanoyl-sn-glycerol 3-phosphate (14-methyl-hexadecanoyl, anteiso-C17) + CoA  (cytosol)
   Genes: UEG_RS09045 and UEG_RS09665

69. anteisoheptadecanoyl-1-acylglycerol-3-phosphate O-acyltransferase, EC 2.3.1.51
   1-anteisoheptadecanoyl-sn-glycerol 3-phosphate (14-methyl-hexadecanoyl, anteiso-C17) + fa12coa,Anteiso-C17:0 CoA Anteisoheptadecanoyl-CoA -> CoA + 1,2-dianteisoheptadecanoyl-sn-glycerol 3-phosphate (14-methyl-hexadecanoyl, anteiso-C17)  (cytosol)
   Genes: UEG_RS11455

70. anteisoheptadecanoyl-phosphatidate cytidylyltransferase, EC 2.7.7.41
   CTP + H+ + 1,2-dianteisoheptadecanoyl-sn-glycerol 3-phosphate (14-methyl-hexadecanoyl, anteiso-C17) -> CDP-1,2-dianteisoheptadecanoylglycerol (14-methyl-hexadecanoyl, anteiso-C17) + Diphosphate  (cytosol)
   Genes: UEG_RS09210

71. anteisoheptadecanoyl-CDPdiacylglycerolsn-glycerol-3-phosphate 3-phosphatidyltransferase, EC 2.7.8.5
   CDP-1,2-dianteisoheptadecanoylglycerol (14-methyl-hexadecanoyl, anteiso-C17) + Glycerol 3-phosphate -> CMP + H+ + Phosphatidylglycerophosphate (14-methyl-hexadecanoyl, anteiso-C17)  (cytosol)
   Genes: UEG_RS09320

72. anteisoheptadecanoyl-Phosphatidylglycerophosphate phosphohydrolase, EC 3.1.3.27
   H2O + Phosphatidylglycerophosphate (14-methyl-hexadecanoyl, anteiso-C17) -> Phosphatidylglycerol (14-methyl-hexadecanoyl, anteiso-C17) + phosphate  (cytosol)

73. anteisoheptadecanoyl-CDPdiacylglycerol-serine O-phosphatidyltransferase, EC 2.7.8.8
   CDP-1,2-dianteisoheptadecanoylglycerol (14-methyl-hexadecanoyl, anteiso-C17) + L-serine -> CMP + H+ + Phosphatidylserine (14-methyl-hexadecanoyl, anteiso-C17)  (cytosol)

74. anteisoheptadecanoyl-phosphatidylserine decarboxylase, EC 4.1.1.65
   H+ + Phosphatidylserine (14-methyl-hexadecanoyl, anteiso-C17) -> CO2 + Phosphatidylethanolamine (14-methyl-hexadecanoyl, anteiso-C17)  (cytosol)

75. anteisoheptadecanoyl-phosphatidic acid phosphatase, EC 3.1.3.4
   H2O + 1,2-dianteisoheptadecanoyl-sn-glycerol 3-phosphate (14-methyl-hexadecanoyl, anteiso-C17) -> 1,2-Dianteisoheptadecanoyl-sn-glycerol + phosphate  (cytosol)

76. anteisoheptadecanoyl-UDP-glucosyltransferase (monoglucosyl)
   1,2-Dianteisoheptadecanoyl-sn-glycerol + UDPglucose <-> H+ + Monoglucosyl-1,2 dianteisoheptadecanoylglycerol + UDP  (cytosol)
   Genes: UEG_RS07995

77. anteisoheptadecanoyl-UDP-glucosyltransferase (diglucosyl)
   Monoglucosyl-1,2 dianteisoheptadecanoylglycerol + UDPglucose <-> Diglucosyl-1,2 dianteisoheptadecanoylglycerol + H+ + UDP  (cytosol)
   Genes: UEG_RS07995

78. anteisoheptadecanoyl-Diacylglycerol kinase, EC 2.7.1.107
   1,2-Dianteisoheptadecanoyl-sn-glycerol + ATP -> ADP + H+ + 1,2-dianteisoheptadecanoyl-sn-glycerol 3-phosphate (14-methyl-hexadecanoyl, anteiso-C17)  (cytosol)
   Genes: UEG_RS10700

79. isotetradecanoyl-glycerol-3-phosphate O-acyltransferase, EC 2.3.1.15
   Glycerol 3-phosphate + H+ + fa1coa,Iso-C14:0 CoA Isotetradecanoyl-CoA -> 1-isotetradecanoyl-sn-glycerol 3-phosphate (12-methyl-tridecanoyl, iso-C14) + CoA  (cytosol)
   Genes: UEG_RS09045 and UEG_RS09665

80. isotetradecanoyl-1-acylglycerol-3-phosphate O-acyltransferase, EC 2.3.1.51
   1-isotetradecanoyl-sn-glycerol 3-phosphate (12-methyl-tridecanoyl, iso-C14) + fa1coa,Iso-C14:0 CoA Isotetradecanoyl-CoA -> CoA + H+ + 1,2-diisotetradecanoyl-sn-glycerol 3-phosphate (12-methyl-tridecanoyl, iso-C14)  (cytosol)
   Genes: UEG_RS11455

81. isotetradecanoyl-phosphatidate cytidylyltransferase, EC 2.7.7.41
   CTP + H+ + 1,2-diisotetradecanoyl-sn-glycerol 3-phosphate (12-methyl-tridecanoyl, iso-C14) -> CDP-1,2-diisotetradecanoylglycerol (12-methyl-tridecanoyl, iso-C14) + Diphosphate  (cytosol)
   Genes: UEG_RS09210

82. isotetradecanoyl-CDPdiacylglycerolsn-glycerol-3-phosphate 3-phosphatidyltransferase, EC 2.7.8.5
   CDP-1,2-diisotetradecanoylglycerol (12-methyl-tridecanoyl, iso-C14) + Glycerol 3-phosphate -> CMP + H+ + Phosphatidylglycerophosphate (12-methyltridecanoyl, iso-C14)  (cytosol)
   Genes: UEG_RS09320

83. isopentadecanoyl-glycerol-3-phosphate O-acyltransferase, EC 2.3.1.15
   Glycerol 3-phosphate + H+ + fa3coa,Iso-C15:0 CoA Isopentadecanoyl-CoA -> 1-isopentadecanoyl-sn-glycerol 3-phosphate (13-methyl-tetradecanoyl, iso-C15) + CoA  (cytosol)
   Genes: UEG_RS09045 and UEG_RS09665

84. isopentadecanoyl-1-acylglycerol-3-phosphate O-acyltransferase, EC 2.3.1.51
   1-isopentadecanoyl-sn-glycerol 3-phosphate (13-methyl-tetradecanoyl, iso-C15) + fa3coa,Iso-C15:0 CoA Isopentadecanoyl-CoA -> CoA + H+ + 1,2-diisopentadecanoyl-sn-glycerol 3-phosphate (13-methyl-tetradecanoyl, iso-C15)  (cytosol)
   Genes: UEG_RS11455

85. isopentadecanoyl-phosphatidate cytidylyltransferase, EC 2.7.7.41
   CTP + H+ + 1,2-diisopentadecanoyl-sn-glycerol 3-phosphate (13-methyl-tetradecanoyl, iso-C15) -> CDP-1,2-diisopentadecanoylglycerol (13-methyl-tetradecanoyl, iso-C15) + Diphosphate  (cytosol)
   Genes: UEG_RS09210

86. isopentadecanoyl-CDPdiacylglycerolsn-glycerol-3-phosphate 3-phosphatidyltransferase, EC 2.7.8.5
   CDP-1,2-diisopentadecanoylglycerol (13-methyl-tetradecanoyl, iso-C15) + Glycerol 3-phosphate -> CMP + H+ + Phosphatidylglycerophosphate (13-methyltetradecanoyl, iso-C15)  (cytosol)
   Genes: UEG_RS09320

87. isohexadecanoyl-glycerol-3-phosphate O-acyltransferase, EC 2.3.1.15
   Glycerol 3-phosphate + H+ + fa6coa,Iso-C16:0 CoA Isohexadecanoyl-CoA -> 1-isohexadecanoyl-sn-glycerol 3-phosphate (14-methyl-pentadecanoyl, iso-C16) + CoA  (cytosol)
   Genes: UEG_RS09665 and UEG_RS09045

88. isohexadecanoyl-1-acylglycerol-3-phosphate O-acyltransferase, EC 2.3.1.51
   1-isohexadecanoyl-sn-glycerol 3-phosphate (14-methyl-pentadecanoyl, iso-C16) + fa6coa,Iso-C16:0 CoA Isohexadecanoyl-CoA -> CoA + H+ + 1,2-diisohexadecanoyl-sn-glycerol 3-phosphate (14-methyl-pentadecanoyl, iso-C16)  (cytosol)
   Genes: UEG_RS11455

89. isohexadecanoyl-phosphatidate cytidylyltransferase, EC 2.7.7.41
   CTP + H+ + 1,2-diisohexadecanoyl-sn-glycerol 3-phosphate (14-methyl-pentadecanoyl, iso-C16) -> CDP-1,2-diisohexadecanoylglycerol (14-methyl-pentadecanoyl, iso-C16) + Diphosphate  (cytosol)
   Genes: UEG_RS09210

90. isohexadecanoyl-CDPdiacylglycerolsn-glycerol-3-phosphate 3-phosphatidyltransferase, EC 2.7.8.5
   CDP-1,2-diisohexadecanoylglycerol (14-methyl-pentadecanoyl, iso-C16) + Glycerol 3-phosphate -> CMP + H+ + Phosphatidylglycerophosphate (14-methylpentadecanoyl, iso-C16)  (cytosol)
   Genes: UEG_RS09320

91. isoheptadecanoyl-glycerol-3-phosphate O-acyltransferase, EC 2.3.1.15
   Glycerol 3-phosphate + fa11coa, Iso-C17:0 CoA Isoheptadecanoyl-CoA -> 1-isoheptadecanoyl-sn-glycerol 3-phosphate (15-methyl-hexadecanoyl, iso-C17) + CoA  (cytosol)
   Genes: UEG_RS09665 and UEG_RS09045

92. isoheptadecanoyl-1-acylglycerol-3-phosphate O-acyltransferase, EC 2.3.1.51
   1-isoheptadecanoyl-sn-glycerol 3-phosphate (15-methyl-hexadecanoyl, iso-C17) + fa11coa, Iso-C17:0 CoA Isoheptadecanoyl-CoA -> CoA + 1,2-diisoheptadecanoyl-sn-glycerol 3-phosphate (15-methyl-hexadecanoyl, iso-C17)  (cytosol)
   Genes: UEG_RS11455

93. isoheptadecanoyl-phosphatidate cytidylyltransferase, EC 2.7.7.41
   CTP + H+ + 1,2-diisoheptadecanoyl-sn-glycerol 3-phosphate (15-methyl-hexadecanoyl, iso-C17) -> CDP-1,2-diisoheptadecanoylglycerol (15-methyl-hexadecanoyl, iso-C17) + Diphosphate  (cytosol)
   Genes: UEG_RS09210

94. isoheptadecanoyl-CDPdiacylglycerolsn-glycerol-3-phosphate 3-phosphatidyltransferase, EC 2.7.8.5
   CDP-1,2-diisoheptadecanoylglycerol (15-methyl-hexadecanoyl, iso-C17) + Glycerol 3-phosphate -> CMP + H+ + Phosphatidylglycerophosphate (15-methyl-hexadecanoyl, iso-C17)  (cytosol)
   Genes: UEG_RS09320

95. isoheptadecanoyl-Phosphatidylglycerophosphate phosphohydrolase, EC 3.1.3.27
   H2O + Phosphatidylglycerophosphate (15-methyl-hexadecanoyl, iso-C17) -> Phosphatidylglycerol (15-methyl-hexadecanoyl, iso-C17) + phosphate  (cytosol)

96. isoheptadecanoyl-CDPdiacylglycerol-serine O-phosphatidyltransferase, EC 2.7.8.8
   CDP-1,2-diisoheptadecanoylglycerol (15-methyl-hexadecanoyl, iso-C17) + L-serine -> CMP + H+ + Phosphatidylserine (15-methyl-hexadecanoyl, iso-C17)  (cytosol)

97. isoheptadecanoyl-phosphatidylserine decarboxylase, EC 4.1.1.65
   H+ + Phosphatidylserine (15-methyl-hexadecanoyl, iso-C17) -> CO2 + Phosphatidylethanolamine (15-methyl-hexadecanoyl, iso-C17)  (cytosol)

98. isoheptadecanoyl-phosphatidic acid phosphatase, EC 3.1.3.4
   H2O + 1,2-diisoheptadecanoyl-sn-glycerol 3-phosphate (15-methyl-hexadecanoyl, iso-C17) -> 1,2-Diisoheptadecanoyl-sn-glycerol + phosphate  (cytosol)

99. isoheptadecanoyl-Diacylglycerol kinase, EC 2.7.1.107
   1,2-Diisoheptadecanoyl-sn-glycerol + ATP -> ADP + H+ + 1,2-diisoheptadecanoyl-sn-glycerol 3-phosphate (15-methyl-hexadecanoyl, iso-C17)  (cytosol)
   Genes: UEG_RS10700

100. glycerol-3-phosphate cytidylyltransferase, EC 2.7.7.39
   CTP + Glycerol 3-phosphate + H+ -> CDPglycerol + Diphosphate  (cytosol)
   Genes: UEG_RS06500

101. Glycerol-3-Phosphate Dehydrogenase (NAD), EC 1.1.1.94
   Glycerol 3-phosphate + NAD+ <-> Dihydroxyacetone phosphate + H+ + NADH  (cytosol)
   Genes: UEG_RS10240

102. Alkaline Phosphatase, EC 3.1.3.1
   Dihydroxyacetone phosphate + H2O -> glycerone + phosphate  (cytosol)
   Genes: UEG_RS15935

103. glycerol-3-phosphate dehydrogenase (NADP), EC 1.1.1.94
   Glycerol 3-phosphate + NADP+ -> Dihydroxyacetone phosphate + H+ + NADPH  (cytosol)
   Genes: UEG_RS10240

104. glycerol-3-phosphate dehydrogenase (ubiquinone-8), EC 1.1.99.5
   Glycerol 3-phosphate + Ubiquinone-8 -> Dihydroxyacetone phosphate + Ubiquinol-8  (cytosol)
   Genes: UEG_RS09405

105. glycerol-3-phosphate dehydrogenase (menaquinone-8), EC 1.1.99.5
   Glycerol 3-phosphate + Menaquinone 8 -> Dihydroxyacetone phosphate + Menaquinol 8  (cytosol)
   Genes: UEG_RS09405

106. glycerol-3-phosphate dehydrogenase (demethylmenaquinone-8), EC 1.1.99.5
   2-Demethylmenaquinone 8 + Glycerol 3-phosphate -> 2-Demethylmenaquinol 8 + Dihydroxyacetone phosphate  (cytosol)
   Genes: UEG_RS09405

107. glycerol 3 phosphate dehydrogenase FAD irreversible
   FAD + Glycerol 3-phosphate -> Dihydroxyacetone phosphate + FADH2  (cytosol)
   Genes: UEG_RS09405

108. Phosphatidylserine syntase (n-C18:0), EC 2.7.8.8
   CDP-1,2-dioctadecanoylglycerol + L-serine -> CMP + H+ + phosphatidylserine (dioctadecanoyl, n-C18:0)  (cytosol)

109. Phosphatidylserine decarboxylase (n-C18:0), EC 4.1.1.65
   H+ + phosphatidylserine (dioctadecanoyl, n-C18:0) -> CO2 + phosphatidylethanolamine (dioctadecanoyl, n-C18:0)  (cytosol)

110. anteisopentadecanoyl-UDP-glucosyltransferase (monoglucosyl)
   1,2-Dianteisopentadecanoyl-sn-glycerol + UDPglucose <-> H+ + Monoglucosyl-1,2 dianteisopentadecanoylglycerol + UDP  (cytosol)
   Genes: UEG_RS07995

111. anteisopentadecanoyl-UDP-glucosyltransferase (diglucosyl)
   Monoglucosyl-1,2 dianteisopentadecanoylglycerol + UDPglucose <-> Diglucosyl-1,2 dianteisopentadecanoylglycerol + H+ + UDP  (cytosol)
   Genes: UEG_RS07995

112. 6-carboxyhexanoate-CoA ligase, EC 6.2.1.14
   ATP + CoA + Pimelate -> AMP + Pimeloyl-CoA + Diphosphate  (cytosol)

113. diacylglycerol kinase (n-C12:0), EC 2.7.1.107
   1,2-Diacyl-sn-glycerol (didodecanoyl, n-C12:0) + ATP -> ADP + H+ + 1,2-didodecanoyl-sn-glycerol 3-phosphate  (cytosol)
   Genes: UEG_RS10700

114. diacylglycerol kinase (n-C14:0), EC 2.7.1.107
   1,2-Diacyl-sn-glycerol (ditetradecanoyl, n-C14:0) + ATP -> ADP + H+ + 1,2-ditetradecanoyl-sn-glycerol 3-phosphate  (cytosol)
   Genes: UEG_RS10700

115. diacylglycerol kinase (n-C14:1), EC 2.7.1.107
   1,2-Diacyl-sn-glycerol (ditetradec-7-enoyl, n-C14:1) + ATP -> ADP + H+ + 1,2-ditetradec-7-enoyl-sn-glycerol 3-phosphate  (cytosol)
   Genes: UEG_RS10700

116. diacylglycerol kinase (n-C16:0), EC 2.7.1.107
   1,2-Diacyl-sn-glycerol (dihexadecanoyl, n-C16:0) + ATP -> ADP + H+ + 1,2-dihexadecanoyl-sn-glycerol 3-phosphate  (cytosol)
   Genes: UEG_RS10700

117. diacylglycerol kinase (n-C16:1), EC 2.7.1.107
   1,2-Diacyl-sn-glycerol (dihexadec-9-enoyl, n-C16:1) + ATP -> ADP + H+ + 1,2-dihexadec-9-enoyl-sn-glycerol 3-phosphate  (cytosol)
   Genes: UEG_RS10700

118. diacylglycerol kinase (n-C18:1), EC 2.7.1.107
   1,2-Diacyl-sn-glycerol (dioctadec-11-enoyl, n-C18:1) + ATP -> ADP + H+ + 1,2-dioctadec-11-enoyl-sn-glycerol 3-phosphate  (cytosol)
   Genes: UEG_RS10700

119. Glycerophosphodiester Phosphodiesterase (Glycerophosphocholine), EC 3.1.4.2, 3.1.4.46
   sn-Glycero-3-phosphocholine + H2O -> Choline + Glycerol 3-phosphate + H+  (cytosol)
   Genes: (UEG_RS16535 or UEG_RS08500) or (UEG_RS07715 or UEG_RS11425 or UEG_RS04540)

120. anteisopentadecanoyl-Diacylglycerol kinase, EC 2.7.1.107
   1,2-Dianteisopentadecanoyl-sn-glycerol + ATP -> ADP + H+ + 1,2-dianteisopentadecanoyl-sn-glycerol 3-phosphate (12-methyl-tetradecanoyl, anteiso-C15)  (cytosol)
   Genes: UEG_RS10700

121. isohexadecanoyl-Diacylglycerol kinase, EC 2.7.1.107
   1,2-Diisohexadecanoyl-sn-glycerol + ATP -> ADP + H+ + 1,2-diisohexadecanoyl-sn-glycerol 3-phosphate (14-methyl-pentadecanoyl, iso-C16)  (cytosol)
   Genes: UEG_RS10700

122. isopentadecanoyl-Diacylglycerol kinase, EC 2.7.1.107
   1,2-Diisopentadecanoyl-sn-glycerol + ATP -> ADP + H+ + 1,2-diisopentadecanoyl-sn-glycerol 3-phosphate (13-methyl-tetradecanoyl, iso-C15)  (cytosol)
   Genes: UEG_RS10700

123. isotetradecanoyl-Diacylglycerol kinase, EC 2.7.1.107
   1,2-Diisotetradecanoyl-sn-glycerol + ATP -> ADP + H+ + 1,2-diisotetradecanoyl-sn-glycerol 3-phosphate (12-methyl-tridecanoyl, iso-C14)  (cytosol)
   Genes: UEG_RS10700

124. Lysophospholipase L1 (2-acylglycerophosphoethanolamine, n-C12:0), EC 3.1.1.5
   1-Acyl-sn-glycero-3-phosphoethanolamine (n-C12:0) + H2O -> laurate + sn-Glycero-3-phosphoethanolamine + H+  (cytosol)
   Genes: UEG_RS09410 or UEG_RS11635

125. Glycerophosphodiester phosphodiesterase (Glycerophosphoethanolamine), EC 3.1.4.46
   sn-Glycero-3-phosphoethanolamine + H2O -> Ethanolamine + Glycerol 3-phosphate + H+  (cytosol)
   Genes: (UEG_RS16535 or UEG_RS08500) or (UEG_RS11425 or UEG_RS07715 or UEG_RS04540)

126. Lysophospholipase L1 (2-acylglycerophosphoethanolamine, n-C14:0), EC 3.1.1.5
   1-Acyl-sn-glycero-3-phosphoethanolamine (n-C14:0) + H2O -> sn-Glycero-3-phosphoethanolamine + H+ + tetradecanoate (n-C14:0)  (cytosol)
   Genes: UEG_RS11635 or UEG_RS09410

127. Lysophospholipase L1 (2-acylglycerophosphoethanolamine, n-C14:1), EC 3.1.1.5
   1-Acyl-sn-glycero-3-phosphoethanolamine (n-C14:1) + H2O -> sn-Glycero-3-phosphoethanolamine + H+ + tetradecenoate (n-C14:1)  (cytosol)
   Genes: UEG_RS09410 or UEG_RS11635

128. Lysophospholipase L1 (2-acylglycerophosphoethanolamine, n-C16:0), EC 3.1.1.5
   1-Acyl-sn-glycero-3-phosphoethanolamine (n-C16:0) + H2O -> sn-Glycero-3-phosphoethanolamine + H+ + Hexadecanoate (n-C16:0)  (cytosol)
   Genes: UEG_RS11635 or UEG_RS09410

129. Lysophospholipase L1 (2-acylglycerophosphoethanolamine, n-C16:1), EC 3.1.1.5
   1-Acyl-sn-glycero-3-phosphoethanolamine (n-C16:1) + H2O -> sn-Glycero-3-phosphoethanolamine + H+ + Hexadecenoate (n-C16:1)  (cytosol)
   Genes: UEG_RS09410 or UEG_RS11635

130. Lysophospholipase L1 (2-acylglycerophosphoethanolamine, n-C18:0), EC 3.1.1.5
   1-Acyl-sn-glycero-3-phosphoethanolamine (n-C18:0) + H2O -> sn-Glycero-3-phosphoethanolamine + H+ + octadecanoate (n-C18:0)  (cytosol)
   Genes: UEG_RS09410 or UEG_RS11635

131. Lysophospholipase L1 (2-acylglycerophosphoethanolamine, n-C18:1), EC 3.1.1.5
   1-Acyl-sn-glycero-3-phosphoethanolamine (n-C18:1) + H2O -> sn-Glycero-3-phosphoethanolamine + H+ + octadecenoate (n-C18:1)  (cytosol)
   Genes: UEG_RS11635 or UEG_RS09410

132. Lysophospholipase L1 (2-acylglycerophosphoglycerol, n-C12:0), EC 3.1.1.5
   1-Acyl-sn-glycero-3-phosphoglycerol (n-C12:0) + H2O -> laurate + Glycerophosphoglycerol + H+  (cytosol)
   Genes: UEG_RS11635 or UEG_RS09410

133. Glycerophosphodiester phosphodiesterase (Glycerophosphoglycerol), EC 3.1.4.46
   Glycerophosphoglycerol + H2O -> Glycerol 3-phosphate + Glycerol + H+  (cytosol)
   Genes: (UEG_RS08500 or UEG_RS16535) or (UEG_RS04540 or UEG_RS11425 or UEG_RS07715)

134. Lysophospholipase L1 (2-acylglycerophosphoglycerol, n-C14:0), EC 3.1.1.5
   1-Acyl-sn-glycero-3-phosphoglycerol (n-C14:0) + H2O -> Glycerophosphoglycerol + H+ + tetradecanoate (n-C14:0)  (cytosol)
   Genes: UEG_RS09410 or UEG_RS11635

135. Lysophospholipase L1 (2-acylglycerophosphoglycerol, n-C14:1), EC 3.1.1.5
   1-Acyl-sn-glycero-3-phosphoglycerol (n-C14:1) + H2O -> Glycerophosphoglycerol + H+ + tetradecenoate (n-C14:1)  (cytosol)
   Genes: UEG_RS09410 or UEG_RS11635

136. Lysophospholipase L1 (2-acylglycerophosphoglycerol, n-C16:0), EC 3.1.1.5
   1-Acyl-sn-glycero-3-phosphoglycerol (n-C16:0) + H2O -> Glycerophosphoglycerol + H+ + Hexadecanoate (n-C16:0)  (cytosol)
   Genes: UEG_RS11635 or UEG_RS09410

137. Lysophospholipase L1 (2-acylglycerophosphoglycerol, n-C16:1), EC 3.1.1.5
   1-Acyl-sn-glycero-3-phosphoglycerol (n-C16:1) + H2O -> Glycerophosphoglycerol + H+ + Hexadecenoate (n-C16:1)  (cytosol)
   Genes: UEG_RS11635 or UEG_RS09410

138. Lysophospholipase L1 (2-acylglycerophosphoglycerol, n-C18:0), EC 3.1.1.5
   1-Acyl-sn-glycero-3-phosphoglycerol (n-C18:0) + H2O -> Glycerophosphoglycerol + H+ + octadecanoate (n-C18:0)  (cytosol)
   Genes: UEG_RS11635 or UEG_RS09410

139. Lysophospholipase L1 (2-acylglycerophosphoglycerol, n-C18:1), EC 3.1.1.5
   1-Acyl-sn-glycero-3-phosphoglycerol (n-C18:1) + H2O -> Glycerophosphoglycerol + H+ + octadecenoate (n-C18:1)  (cytosol)
   Genes: UEG_RS11635 or UEG_RS09410

140. Lysophospholipase L2 (2-acylglycerophosphotidate, n-C12:0), EC 3.1.1.5
   2-dodecanoyl-sn-glycerol 3-phosphate + H2O -> laurate + Glycerol 3-phosphate + 2 H+  (cytosol)
   Genes: UEG_RS11635 or UEG_RS09410

141. Lysophospholipase L2 (2-acylglycerophosphotidate, n-C14:0), EC 3.1.1.5
   2-tetradecanoyl-sn-glycerol 3-phosphate + H2O -> Glycerol 3-phosphate + 2 H+ + tetradecanoate (n-C14:0)  (cytosol)
   Genes: UEG_RS09410 or UEG_RS11635

142. Lysophospholipase L2 (2-acylglycerophosphotidate, n-C14:1), EC 3.1.1.5
   2-tetradec-7-enoyl-sn-glycerol 3-phosphate + H2O -> Glycerol 3-phosphate + 2 H+ + tetradecenoate (n-C14:1)  (cytosol)
   Genes: UEG_RS09410 or UEG_RS11635

143. Lysophospholipase L2 (2-acylglycerophosphotidate, n-C16:0), EC 3.1.1.5
   2-hexadecanoyl-sn-glycerol 3-phosphate + H2O -> Glycerol 3-phosphate + 2 H+ + Hexadecanoate (n-C16:0)  (cytosol)
   Genes: UEG_RS11635 or UEG_RS09410

144. Lysophospholipase L2 (2-acylglycerophosphotidate, n-C16:1), EC 3.1.1.5
   2-hexadec-9-enoyl-sn-glycerol 3-phosphate + H2O -> Glycerol 3-phosphate + 2 H+ + Hexadecenoate (n-C16:1)  (cytosol)
   Genes: UEG_RS11635 or UEG_RS09410

145. Lysophospholipase L2 (2-acylglycerophosphotidate, n-C18:0), EC 3.1.1.5
   2-octadecanoyl-sn-glycerol 3-phosphate + H2O -> Glycerol 3-phosphate + 2 H+ + octadecanoate (n-C18:0)  (cytosol)
   Genes: UEG_RS11635 or UEG_RS09410

146. Lysophospholipase L2 (2-acylglycerophosphotidate, n-C18:1), EC 3.1.1.5
   2-octadec-11-enoyl-sn-glycerol 3-phosphate + H2O -> Glycerol 3-phosphate + 2 H+ + octadecenoate (n-C18:1)  (cytosol)
   Genes: UEG_RS09410 or UEG_RS11635

147. Lysophospholipase L2 (2-acylglycerophosphoethanolamine, n-C12:0), EC 3.1.1.5
   2-Acyl-sn-glycero-3-phosphoethanolamine (n-C12:0) + H2O -> laurate + sn-Glycero-3-phosphoethanolamine + H+  (cytosol)
   Genes: UEG_RS11635 or UEG_RS09410

148. Lysophospholipase L2 (2-acylglycerophosphoethanolamine, n-C14:0), EC 3.1.1.5
   2-Acyl-sn-glycero-3-phosphoethanolamine (n-C14:0) + H2O -> sn-Glycero-3-phosphoethanolamine + H+ + tetradecanoate (n-C14:0)  (cytosol)
   Genes: UEG_RS11635 or UEG_RS09410

149. Lysophospholipase L2 (2-acylglycerophosphoethanolamine, n-C14:1), EC 3.1.1.5
   2-Acyl-sn-glycero-3-phosphoethanolamine (n-C14:1) + H2O -> sn-Glycero-3-phosphoethanolamine + H+ + tetradecenoate (n-C14:1)  (cytosol)
   Genes: UEG_RS09410 or UEG_RS11635

150. Lysophospholipase L2 (2-acylglycerophosphoethanolamine, n-C16:0), EC 3.1.1.5
   2-Acyl-sn-glycero-3-phosphoethanolamine (n-C16:0) + H2O -> sn-Glycero-3-phosphoethanolamine + H+ + Hexadecanoate (n-C16:0)  (cytosol)
   Genes: UEG_RS09410 or UEG_RS11635

151. Lysophospholipase L2 (2-acylglycerophosphoethanolamine, n-C16:1), EC 3.1.1.5
   2-Acyl-sn-glycero-3-phosphoethanolamine (n-C16:1) + H2O -> sn-Glycero-3-phosphoethanolamine + H+ + Hexadecenoate (n-C16:1)  (cytosol)
   Genes: UEG_RS11635 or UEG_RS09410

152. Lysophospholipase L2 (2-acylglycerophosphoethanolamine, n-C18:0), EC 3.1.1.5
   2-Acyl-sn-glycero-3-phosphoethanolamine (n-C18:0) + H2O -> sn-Glycero-3-phosphoethanolamine + H+ + octadecanoate (n-C18:0)  (cytosol)
   Genes: UEG_RS11635 or UEG_RS09410

153. Lysophospholipase L2 (2-acylglycerophosphoethanolamine, n-C18:1), EC 3.1.1.5
   2-Acyl-sn-glycero-3-phosphoethanolamine (n-C18:1) + H2O -> sn-Glycero-3-phosphoethanolamine + H+ + octadecenoate (n-C18:1)  (cytosol)
   Genes: UEG_RS09410 or UEG_RS11635

154. Lysophospholipase L2 (2-acylglycerophosphoglycerol, n-C12:0), EC 3.1.1.5
   2-Acyl-sn-glycero-3-phosphoglycerol (n-C12:0) + H2O -> laurate + Glycerophosphoglycerol + H+  (cytosol)
   Genes: UEG_RS11635 or UEG_RS09410

155. Lysophospholipase L2 (2-acylglycerophosphoglycerol, n-C14:0), EC 3.1.1.5
   2-Acyl-sn-glycero-3-phosphoglycerol (n-C14:0) + H2O -> Glycerophosphoglycerol + H+ + tetradecanoate (n-C14:0)  (cytosol)
   Genes: UEG_RS11635 or UEG_RS09410

156. Lysophospholipase L2 (2-acylglycerophosphoglycerol, n-C14:1), EC 3.1.1.5
   2-Acyl-sn-glycero-3-phosphoglycerol (n-C14:1) + H2O -> Glycerophosphoglycerol + H+ + tetradecenoate (n-C14:1)  (cytosol)
   Genes: UEG_RS09410 or UEG_RS11635

157. Lysophospholipase L2 (2-acylglycerophosphoglycerol, n-C16:0), EC 3.1.1.5
   2-Acyl-sn-glycero-3-phosphoglycerol (n-C16:0) + H2O -> Glycerophosphoglycerol + H+ + Hexadecanoate (n-C16:0)  (cytosol)
   Genes: UEG_RS09410 or UEG_RS11635

158. Lysophospholipase L2 (2-acylglycerophosphoglycerol, n-C16:1), EC 3.1.1.5
   2-Acyl-sn-glycero-3-phosphoglycerol (n-C16:1) + H2O -> Glycerophosphoglycerol + H+ + Hexadecenoate (n-C16:1)  (cytosol)
   Genes: UEG_RS09410 or UEG_RS11635

159. Lysophospholipase L2 (2-acylglycerophosphoglycerol, n-C18:0), EC 3.1.1.5
   2-Acyl-sn-glycero-3-phosphoglycerol (n-C18:0) + H2O -> Glycerophosphoglycerol + H+ + octadecanoate (n-C18:0)  (cytosol)
   Genes: UEG_RS11635 or UEG_RS09410

160. Lysophospholipase L2 (2-acylglycerophosphoglycerol, n-C18:1), EC 3.1.1.5
   2-Acyl-sn-glycero-3-phosphoglycerol (n-C18:1) + H2O -> Glycerophosphoglycerol + H+ + octadecenoate (n-C18:1)  (cytosol)
   Genes: UEG_RS09410 or UEG_RS11635

Subsystem: Glycerophospholipid metabolism